Carbon fixation pathways in prokaryotes in Staphylococcus epidermidis (strain ATCC 35984 / RP62A)
Subsystem of Path2Models BMID000000141204, a genome-scale metabolic model of Staphylococcus epidermidis (strain ATCC 35984 / RP62A). It holds 27 reactions and 56 genes.
The model assigns no subsystems; reactions are grouped by the KEGG pathway of their KEGG reaction, so a group may be only a fragment of its pathway. Arrows are two-way because the pipeline did not curate directions.

reaction | equation | compartment | EC | gene rule | PMID
MNXR4958_i: Succinate:CoA ligase (ADP-forming) | ADP + phosphate + succinyl-CoA(5-) <-> CoA + succinate(2-) + ATP | intracellular | 6.2.1.4, 6.2.1.5 | SERP0813 or SERP0814 | -
MNXR55430_i: Succinate:(acceptor) oxidoreductase | H(+) + succinate(2-) + FAD <-> H(+) + FADH2 + fumarate(2-) | intracellular | 1.3.5.1, 1.3.99.1 | SERP0730 or SERP0731 or SERP0732 or SERP2381 | -
MNXR2338_i: (S)-malate hydro-lyase (fumarate-forming) | H2O + fumarate(2-) <-> (S)-malate | intracellular | 4.2.1.2 | SERP1387 or MetaCyc_GJJB_1422_MONOMER | -
MNXR3464_i: (S)-malate:NAD+ oxidoreductase | H(+) + NADH(2-) + oxaloacetate <-> NAD(+) + (S)-malate | intracellular | 1.1.1.299, 1.1.1.37, 1.1.1.38 | SERP0347 or MetaCyc_GJJB_367_MONOMER | -
MNXR14596_i: succinyl-CoA:malate CoA-transferase | succinyl-CoA(5-) + (S)-malate <-> (S)-malyl-CoA + succinate(2-) | intracellular | 2.8.3.- | SERP0813 or SERP0814 | -
MNXR7109_i: (3S)-3-carboxy-3-hydroxypropanoyl-CoA glyoxylate-lyase (acetyl-CoA-forming) | acetyl-CoA(4-) + glyoxylate <-> (S)-malyl-CoA | intracellular | 4.1.3.24 | - | -
MNXR3644_i: 5-methyltetrahydrofolate:NAD+ oxidoreductase | H(+) + NADH(2-) + (6R)-5,10-methylenetetrahydrofolate <-> 5-methyltetrahydrofolate(2-) + NAD(+) | intracellular | 1.5.1.20 | MetaCyc_GJJB_35_MONOMER | -
MNXR30609_i: isocitrate hydro-lyase (cis-aconitate-forming) | H2O + cis-aconitate(3-) <-> isocitrate(3-) | intracellular | 4.2.1.3 | SERP0921 | -
MNXR31729_i: Isocitrate:NADP+ oxidoreductase (decarboxylating) | CO(2) + 2-oxoglutarate + NADPH <-> NADP(+) + isocitrate(3-) | intracellular | 1.1.1.42 | SERP1257 | -
MNXR3642_i: 5,10-methylenetetrahydrofolate:NADP+ oxidoreductase | (6R)-5,10-methylenetetrahydrofolate + NADP(+) <-> (6R)-5,10-methenyltetrahydrofolate + NADPH | intracellular | 1.5.1.5 | SERP0648 or MetaCyc_GJJB_673_MONOMER | -
MNXR3641_i: 5,10-Methenyltetrahydrofolate 5-hydrolase (decyclizing) | H2O + (6R)-5,10-methenyltetrahydrofolate <-> H(+) + 10-formyltetrahydrofolate(2-) | intracellular | 3.5.4.9, 6.3.4.3 | SERP0648 or MetaCyc_GJJB_673_MONOMER | -
MNXR2319_i: Formate:tetrahydrofolate ligase (ADP-forming) | ATP + formate + (6S)-5,6,7,8-tetrahydrofolate <-> 10-formyltetrahydrofolate(2-) + ADP + phosphate | intracellular | 3.5.4.9, 6.3.4.3 | SERP1295 or SERP0657 or SERP0658 or MetaCyc_GJJB_1322_MONOMER | -
MNXR443_i: citrate hydro-lyase (cis-aconitate-forming) | H2O + cis-aconitate(3-) <-> citrate | intracellular | 4.2.1.3, 4.2.1.4 | SERP0921 or MetaCyc_GJJB_947_MONOMER | -
MNXR389_i: acetyl-CoA:oxaloacetate C-acetyltransferase [(pro-S)-carboxymethyl-forming, ADP-phosphorylating] | CoA + citrate + ATP <-> acetyl-CoA(4-) + oxaloacetate + ADP + phosphate | intracellular | 2.3.3.8, 4.1.3.6 | SERP1258 | -
MNXR453_i: Acetate:CoA ligase (AMP-forming) | diphosphate(3-) + AMP + acetyl-CoA(4-) <-> CoA + acetate + ATP | intracellular | 6.2.1.1 | SERP2172 or MetaCyc_GJJB_2249_MONOMER | -
MNXR390_i: ATP:acetate phosphotransferase | acetyl phosphate(2-) + ADP <-> acetate + ATP | intracellular | 2.7.2.1, 2.7.2.15 | SERP1275 or MetaCyc_GJJB_1302_MONOMER | -
MNXR341_i: Acetyl-CoA:acetyl-CoA C-acetyltransferase | CoA + acetoacetyl-CoA(4-) <-> 2 acetyl-CoA(4-) | intracellular | 2.3.1.16, 2.3.1.9 | SERP0032 or SERP0220 | -
MNXR4502_i: acetyl-CoA:phosphate acetyltransferase | CoA + acetyl phosphate(2-) <-> acetyl-CoA(4-) + phosphate | intracellular | 2.3.1.8 | SERP0236 or MetaCyc_GJJB_256_MONOMER | -
MNXR358_i: Acetyl-CoA:carbon-dioxide ligase (ADP-forming) | H(+) + malonyl-CoA(5-) + ADP + phosphate <-> acetyl-CoA(4-) + ATP + bicarbonate | intracellular | 6.4.1.2 | SERP1087 or SERP1088 or SERP1169 or SERP1170 or SERP1263 or SERP1264 | -
MNXR4112_i: Pyruvate:carbon-dioxide ligase (ADP-forming) | pyruvate + ATP + bicarbonate <-> H(+) + oxaloacetate + ADP + phosphate | intracellular | 6.4.1.1 | SERP0704 or MetaCyc_GJJB_729_MONOMER | -
MNXR4381_i: phosphate:oxaloacetate carboxy-lyase (adding phosphate;phosphoenolpyruvate-forming) | H(+) + oxaloacetate + phosphate <-> CO(2) + H2O + phosphoenolpyruvate | intracellular | 4.1.1.31 | SERP1353 | -
MNXR3972_i: 2-oxoglutarate:ferredoxin oxidoreductase (decarboxylating) | 2 H(+) + CO(2) + 2 reduced ferredoxin + succinyl-CoA(5-) <-> CoA + 2 oxidized ferredoxin + 2-oxoglutarate | intracellular | 1.2.7.3 | SERP0856 or SERP0857 or SERP0683 or SERP0985 or SERP0986 or SERP1079 or SERP2327 | -
MNXR56605_i: pyruvate:ferredoxin 2-oxidoreductase (CoA-acetylating) | H(+) + CO(2) + reduced ferredoxin + acetyl-CoA(4-) <-> CoA + oxidized ferredoxin + pyruvate | intracellular | 1.2.7.-, 1.2.7.1 | SERP0680 or SERP0681 or SERP0682 or SERP0683 or SERP1079 or SERP2324 or SERP2325 or SERP2326 or SERP2327 or SERP2366 or MetaCyc_GJJB_882_MONOMER | -
MNXR4389_i: ATP:pyruvate,phosphate phosphotransferase | pyruvate + ATP + phosphate <-> H(+) + diphosphate(3-) + AMP + phosphoenolpyruvate | intracellular | 2.7.9.1 | SERP2170 or MetaCyc_GJJB_2247_MONOMER | -
MNXR4414_i: ATP:pyruvate,water phosphotransferase | H2O + pyruvate + ATP <-> 2 H(+) + AMP + phosphoenolpyruvate + phosphate | intracellular | 2.7.9.2 | SERP1261 or MetaCyc_GJJB_2247_MONOMER | -
MNXR6253_i: Vinylacetyl-CoA delta3-delta2-isomerase | crotonoyl-CoA(4-) <-> vinylacetyl-CoA(4-) | intracellular | 5.3.3.3 | - | -
MNXR9004_i: 4-hydroxybutanoyl-CoA hydro-lyase | H2O + vinylacetyl-CoA(4-) <-> 4-hydroxybutyryl-CoA(4-) | intracellular | 4.2.1.120 | - | -

Genes: SERP2172, MetaCyc_GJJB_2249_MONOMER, SERP0856, SERP0857, SERP0683, SERP0985, SERP0986, SERP1079, SERP2327, SERP0813, SERP0814, SERP1387, MetaCyc_GJJB_1422_MONOMER, SERP0921, MetaCyc_GJJB_947_MONOMER, SERP0347, MetaCyc_GJJB_367_MONOMER, SERP0704, MetaCyc_GJJB_729_MONOMER, SERP0032, SERP0220, SERP0236, MetaCyc_GJJB_256_MONOMER, SERP1275, MetaCyc_GJJB_1302_MONOMER, SERP1257, SERP2170, MetaCyc_GJJB_2247_MONOMER, SERP1087, SERP1088, SERP1169, SERP1170, SERP1263, SERP1264, SERP0730, SERP0731, SERP0732, SERP2381, SERP0648, MetaCyc_GJJB_673_MONOMER, SERP1295, SERP0657, SERP0658, MetaCyc_GJJB_1322_MONOMER, SERP0680, SERP0681, SERP0682, SERP2324, SERP2325, SERP2326, SERP2366, MetaCyc_GJJB_882_MONOMER, SERP1258, SERP1353, SERP1261, MetaCyc_GJJB_35_MONOMER